Galactose metabolism in Prevotella maculosa DSM 19339 JCM 15638
Subsystem of EMBL GEMs Prevotella maculosa DSM 19339 JCM 15638, a genome-scale metabolic model of Prevotella maculosa DSM 19339 JCM 15638. It holds 3 reactions and 1 gene.
The model file names no subsystems; reactions are grouped by the subsystem or pathway that their identifiers have in BiGG, VMH, KEGG or MetaCyc, so a group may be only a fragment of its pathway.

- Alpha-D-Galactose 1-phosphate + H+ + UTP ⇌ Diphosphate + UDPgalactose in the cytosol. Galactose 1 phosphate uridylyltransferase (EC 2.7.7.64), no gene assigned.
- H2O + Tryptophanyl-beta-D-glucuronide → D-Glucuronate + H+ + L-Tryptophan in the cytosol. Beta-glucuronidase (tryptophanyl), encoded by WP_025830305.1.
- L-Tryptophan + UDP-D-glucuronate ⇌ UDP + Tryptophanyl-beta-D-glucuronide in the cytosol. Glucuronosyltransferase (tryptophanyl), no gene assigned.